output (mishakula-group/BioEMMA_article): arsenate detoxification I
Organism: an organism or community that the file does not name
3 reactions and 19 genes.

1. ATP phosphohydrolase (protein-secreting) (rxn00062_c0), EC 7.6.2.2
   H2O + ATP => Phosphate + H+ + ADP  (cytosol)
   Genes: BJKHBEAE_02041 or BJKHBEAE_00548 or BJKHBEAE_01285 or BJKHBEAE_01399 or BJKHBEAE_01718 or BJKHBEAE_02882 or BJKHBEAE_03914 or BJKHBEAE_03972 or BJKHBEAE_04343

2. phosphate-transporting ATPase (rxn05145_c0), EC 3.6.3.27, 3.A.1.7.-, 7.3.2.1
   H2O [cytosol] + ATP [cytosol] + Phosphate [extracellular space] => 2 Phosphate [cytosol] + H+ [cytosol] + ADP [cytosol]
   Genes: BJKHBEAE_00209 or BJKHBEAE_02047 or BJKHBEAE_02048 or BJKHBEAE_02049 or BJKHBEAE_02050 or BJKHBEAE_02388 or BJKHBEAE_03911 or BJKHBEAE_03912 or BJKHBEAE_03913

3. Arsenite transporter (rxn13759_c0)
   H+ [extracellular space] + Arsenate [extracellular space] <=> H+ [cytosol] + Arsenate [cytosol]
   Genes: BJKHBEAE_04080

Genes: BJKHBEAE_02041, BJKHBEAE_00548, BJKHBEAE_01285, BJKHBEAE_01399, BJKHBEAE_01718, BJKHBEAE_02882, BJKHBEAE_03914, BJKHBEAE_03972, BJKHBEAE_04343, BJKHBEAE_00209, BJKHBEAE_02047, BJKHBEAE_02048, BJKHBEAE_02049, BJKHBEAE_02050, BJKHBEAE_02388, BJKHBEAE_03911, BJKHBEAE_03912, BJKHBEAE_03913, BJKHBEAE_04080